De Novo Triacylglycerol Biosynthesis TG(20:0/i-22:0/i-13:0) (SMP0034378, PW035280)

Organism: Homo sapiens
Category: Metabolite Pathway / Metabolic

Reactions:
1. NADH + Dihydroxyacetone phosphate + Hydrogen Ion => NAD + Glycerol 3-phosphate; catalyst: Glycerol-3-phosphate dehydrogenase [NAD(+)], cytoplasmic (GPD1)
2. Eicosanoyl-CoA + Glycerol 3-phosphate => Coenzyme A + LPA(20:0/0:0); catalyst: Glycerol-3-phosphate acyltransferase 1, mitochondrial (GPAM)
3. LPA(20:0/0:0) + Isodocosanoyl-CoA => Coenzyme A + PA(20:0/i-22:0); catalyst: 1-acyl-sn-glycerol-3-phosphate acyltransferase alpha (AGPAT1)
4. Water + PA(20:0/i-22:0) => DG(20:0/i-22:0/0:0) + Phosphate; catalyst: Phosphatidate phosphatase LPIN1 (LPIN1)
5. DG(20:0/i-22:0/0:0) + Isotridecanoyl-CoA => Coenzyme A + TG(20:0/i-22:0/i-13:0); catalyst: Diacylglycerol O-acyltransferase 1 (DGAT1)

Linked pathways:
Glycolysis via Dihydroxyacetone phosphate

Proteins:
Glycerol-3-phosphate acyltransferase 1, mitochondrial (GPAM, Q9HCL2); Glycerol-3-phosphate dehydrogenase [NAD(+)], cytoplasmic (GPD1, P21695); 1-acyl-sn-glycerol-3-phosphate acyltransferase alpha (AGPAT1, Q99943); Diacylglycerol O-acyltransferase 1 (DGAT1, O75907); Phosphatidate phosphatase LPIN1 (LPIN1, Q14693)

Metabolites:
Coenzyme A; DG(20:0/i-22:0/0:0); Dihydroxyacetone phosphate; Eicosanoyl-CoA; Glycerol 3-phosphate; Hydrogen Ion; Isodocosanoyl-CoA; Isotridecanoyl-CoA; LPA(20:0/0:0); NAD; NADH; PA(20:0/i-22:0); Phosphate; TG(20:0/i-22:0/i-13:0); Water

Summary:
A triglyceride (TG, triacylglycerol, TAG, or triacylglyceride) is an ester derived from glycerol and three fatty acids. Triglycerides are the main constituents of body fat in humans and other animals, as well as vegetable fat. They are also present in the blood to enable the bidirectional transference of adipose fat and blood glucose from the liver, and are a major component of human skin oils. (Wikipedia) De novo biosynthesis of triglycerides is also known as the phosphatidic acid pathway, and it is mainly associated with the liver and adipose tissue. All membrane-localized enzymes are coloured dark green in the image. First, dihydroxyacetone phosphate (or glycerone phosphate) from glycolysis is used by the cytosolic enzyme glycerol-3-phosphate dehydrogenase [NAD(+)] to synthesize sn-glycerol 3-phosphate. Second, the mitochondrial outer membrane enzyme glycerol-3-phosphate acyltransferase esterifies an acyl-group to the sn-1 position of sn-glycerol 3-phosphate to form 1-acyl-sn-glycerol 3-phosphate (lysophosphatidic acid or LPA). The next three steps are localized to the endoplasmic reticulum membrane. The enzyme 1-acyl-sn-glycerol-3-phosphate acyltransferase converts LPA into phosphatidic acid (1,2-diacyl-sn-glycerol 3-phosphate) by esterifying an acyl-group to the sn-2 position of the glycerol backbone. Next, magnesium-dependent phosphatidate phosphatase catalyzes the conversion of phosphatidic acid into diacylglycerol. Last, the enzyme diacylglycerol O-acyltransferase synthesizes triacylglycerol from diacylglycerol and a fatty acyl-CoA.

References:
PMID 18238778, PMID 21873652, PMID 16214399, PMID 8944226, PMID 24549054, PMID 7772607, PMID 14702039, PMID 17974005